One subsystem of gapfilled_cpd00264_c0 (C-CoMP-STC/GEM-mit1002), a genome-scale metabolic model of an organism or community that the file does not name: 15 reactions and 9 genes.
The model file names no subsystems; reactions are grouped by the subsystem or pathway that their identifiers have in BiGG, VMH, KEGG or MetaCyc, so a group may be only a fragment of its pathway.

1. 5-Dehydro-4-deoxy-D-glucuronate ketol-isomerase, EC 5.3.1.17
   5-Dehydro-4-deoxy-D-glucuronate <-> 2,5-Diketo-3-deoxy-D-gluconate  (cytosol)
   Genes: 2341

2. 2-Dehydro-3-deoxy-D-gluconate:NAD+ 5-oxidoreductase, EC 1.1.1.125, 1.1.1.127
   NAD + 2-keto-3-deoxygluconate <-> NADH + H+ + 2,5-Diketo-3-deoxy-D-gluconate  (cytosol)
   Genes: 3196 or 2340

3. UTP:alpha-D-glucose-1-phosphate uridylyltransferase, EC 2.7.7.9
   UTP + Glucose-1-phosphate -> PPi + UDP-glucose  (cytosol)
   Genes: 956

4. UDP-glucose:NAD+ 6-oxidoreductase, EC 1.1.1.22
   H2O + 2 NAD + UDP-glucose <-> 2 NADH + 3 H+ + UDPglucuronate  (cytosol)
   Genes: 3440

5. D-Galacturonate aldose-ketose-isomerase, EC 5.3.1.12
   D-Galacturonate <-> D-Tagaturonate  (cytosol)
   Genes: 2347

6. D-Galacturonate aldose-ketose-isomerase, EC 5.3.1.12
   galacturonate <-> D-Tagaturonate  (cytosol)
   Genes: 2347

7. D-altronate hydro-lyase (2-dehydro-3-deoxy-D-gluconate-forming), EC 4.2.1.7
   D-Altronate -> H2O + 2-keto-3-deoxygluconate  (cytosol)
   Genes: 2346

8. D-Mannonate:NAD+ 5-oxidoreductase, EC 1.1.1.57
   NAD + D-Mannonate <-> NADH + H+ + D-Fructuronate  (cytosol)
   Genes: 2348

9. D-glucuronate aldose-ketose-isomerase, EC 5.3.1.12
   Glucuronate <-> D-Fructuronate  (cytosol)
   Genes: 2347

10. L-lyxose aldose-ketose-isomerase, EC 5.3.1.-
   L-Lyxulose <-> L-Lyxose  (cytosol)
   Genes: 3190

11. L-Gulonate:NAD+ 3-oxidoreductase, EC 1.1.1.45
   NAD + Gulonate <-> NADH + H+ + 3-Dehydro-L-gulonate  (cytosol)

12. D-xylose:NAD+ 1-oxidoreductase, EC 1.1.1.121, 1.1.1.175
   NAD + Xylose <-> NADH + H+ + D-Xylonolactone  (cytosol)

13. L-Gulonate:NADP+ 6-oxidoreductase, EC 1.1.1.19
   NADP + Gulonate <-> NADPH + H+ + Glucuronate  (cytosol)

14. D-mannonate hydro-lyase, EC 4.2.1.8
   D-Mannonate -> H2O + 2-keto-3-deoxygluconate  (cytosol)

15. 2,5-dioxopentanoate:NADP+ 5-oxidoreductase, EC 1.2.1.26, 1.2.1.3
   H2O + NADP + 2,5-Dioxopentanoate <-> NADPH + 2-Oxoglutarate + 2 H+  (cytosol)

Subsystem: Pentose and glucuronate interconversions